Model Exported from COBRA Toolbox (emilpaulitz/PCM): C5-Branched dibasic acid metabolism
Organism: an organism or community that the file does not name
5 reactions and 6 genes.

- 2 Pyruvate + H+, proton → CO2, carbon dioxide + 2-Acetolactate in the chloroplast. pyruvate:pyruvate acetaldehydetransferase (decarboxylating); (EC 2.2.1.6), encoded by HYC85_029129.
- Nicotinamide adenine dinucleotide - reduced + CO2, carbon dioxide + 2 H+, proton + 2-Oxobutanoate ⇌ Nicotinamide adenine dinucleotide + D-erythro-3-Methylmalate in the chloroplast. (2R,3S)-3-methylmalate:NAD+ oxidoreductase (EC 1.1.1.85), encoded by HYC85_004405 or HYC85_028430 or lcl_JACBKZ010000002.1_prot_KAF5957180.1_972 or lcl_JACBKZ010000014.1_prot_KAF5932259.1_766.
- (R)-2-Methylmalate → H2O, water + 2-Methylmaleate in the chloroplast. (R)-2-methylmalate hydro-lyase (2-methylmaleate-forming) (EC 4.2.1.35), encoded by lcl_JACBKZ010000005.1_prot_KAF5950697.1_1461. Evidence and GPR from Uniprot or BRENDA
- H2O, water + 2-Methylmaleate → D-erythro-3-Methylmalate in the chloroplast. 2-methylmaleate hydratase; (EC 4.2.1.35), encoded by lcl_JACBKZ010000005.1_prot_KAF5950697.1_1461. Evidence and GPR from Uniprot or BRENDA
- H2O, water + Pyruvate + [FA0705] CoA 2:0 [Acetyl coenzyme A] + H+, proton → Coenzyme A + (R)-2-Methylmalate in the chloroplast. rxn05109 (EC 2.3.3.21), encoded by unknown gene. Evidence and GPR from Uniprot or BRENDA

Genes: HYC85_029129, HYC85_004405, HYC85_028430, lcl_JACBKZ010000002.1_prot_KAF5957180.1_972, lcl_JACBKZ010000014.1_prot_KAF5932259.1_766, lcl_JACBKZ010000005.1_prot_KAF5950697.1_1461